One subsystem of AGORA2 Acinetobacter baumannii Naval 83, a genome-scale metabolic model of Acinetobacter baumannii Naval 83, version 2.01: 34 reactions and 20 genes.

1. Ethanolamine ammonia-lyase, EC 4.3.1.7
   Ethanolamine -> Acetaldehyde + Ammonium  (cytosol)
   Genes: ACINNAV83_RS19300 or ACINNAV83_RS19305

2. glucosamine-1-phosphate N-acetyltransferase, EC 2.3.1.157
   Acetyl-CoA + D-Glucosamine 1-phosphate -> N-Acetyl-D-glucosamine 1-phosphate + Coenzyme A + proton  (cytosol)
   Genes: 903909.3.3855_5_4.peg

3. glutamine synthetase (uaaAgld), EC 6.3.1.2
   ATP + Ammonium + Undecaprenyl-diphospho-N-acetylmuramoyl-(N-acetylglucosamine)-L-alanyl-D-glutamyl-L-lysyl-D-alanyl-D-alanine -> ADP + proton + hydrogenphosphate + Undecaprenyl-diphospho-N-acetylmuramoyl-(N-acetylglucosamine)-L-alanyl-D-glutaminyl-L-lysyl-D-alanyl-D-alanine  (cytosol)
   Genes: ACINNAV83_RS20525

4. 3-hydroxybutyryl-CoA dehydrogenase, EC 1.1.1.157
   3-hydroxyadipyl-CoA + Nicotinamide adenine dinucleotide -> 2 proton + Nicotinamide adenine dinucleotide - reduced + 3-Oxoadipyl-CoA  (cytosol)

5. Hexadecanoyl(palmitoyl)-glycerol-3-phosphate O-acyltransferase
   Glycerol 3-phosphate + fa6coa,Iso-C16:0 CoA Isohexadecanoyl-CoA <-> 1-hexadecanoyl-sn-glycerol 3-phosphate + Coenzyme A  (cytosol)
   Genes: ACINNAV83_RS18410

6. phosphoglucosamine mutase, EC 5.4.2.10
   D-Glucosamine 1-phosphate <-> D-Glucosamine 6-phosphate  (cytosol)
   Genes: 903909.3.3929_3.peg

7. Polyglycerol-phosphate alpha-glucosyltransferase
   Prenol-45n teichoic acid + 45 UDPglucose <-> 45 proton + Prenol-45n teichoic acid-glucose substituted + 45 UDP  (cytosol)
   Genes: ACINNAV83_RS05580 or ACINNAV83_RS16890

8. Stearoyl-glycerol-3-phosphate O-acyltransferase
   Glycerol 3-phosphate + Stearoyl-CoA (n-C18:0CoA) -> 1-octadecanoyl-sn-glycerol 3-phosphate + Coenzyme A  (cytosol)
   Genes: ACINNAV83_RS18410

9. Tetradecanoyl-CoA(myristoyl)-glycerol-3-phosphate O-acyltransferase
   Glycerol 3-phosphate + Tetradecanoyl-CoA (n-C14:0CoA) <-> 1-tetradecanoyl-sn-glycerol 3-phosphate + Coenzyme A  (cytosol)
   Genes: ACINNAV83_RS18410

10. DTDP-4-Dehydrorhamnose 3, 5-Epimerase, EC 5.1.3.13
   dTDP-4-dehydro-6-deoxy-alpha-D-glucose(2-) -> dTDP-4-dehydro-6-deoxy-L-mannose(2-)  (cytosol)

11. Myristoyl-lipoteichoic acid synthesis n=24 linked glucose substituted
   Myristoyllipoteichoic acid (n=24), linked, unsubstituted + 24 UDPglucose <-> 24 proton + Myristoyllipoteichoic acid (n=24), linked, glucose substituted + 24 UDP  (cytosol)
   Genes: ACINNAV83_RS05580 or ACINNAV83_RS16890

12. Palmitoyl-lipoteichoic acid synthesis n=24 linked glucose substituted
   Palmitoyllipoteichoic acid (n=24), linked, unsubstituted + 24 UDPglucose <-> 24 proton + Palmitoyllipoteichoic acid (n=24), linked, glucose substituted + 24 UDP  (cytosol)
   Genes: ACINNAV83_RS05580 or ACINNAV83_RS16890

13. Stearoyl-lipoteichoic acsd synthesis n=24 linked glucose substituted
   Stearoyllipoteichoic acid (n=24), linked, unsubstituted + 24 UDPglucose <-> 24 proton + Stearoyllipoteichoic acid (n=24), linked, glucose substituted + 24 UDP  (cytosol)
   Genes: ACINNAV83_RS05580 or ACINNAV83_RS16890

14. Anteisopentadecanoyl-lipoteichoic acid synthesis n=24 linked glucose substituted
   Anteisopentadecanoyllipoteichoic acid (n=24), linked, unsubstituted + 24 UDPglucose <-> Anteisopentadecanoyllipoteichoic acid (n=24), linked, glucose substituted + 24 proton + 24 UDP  (cytosol)
   Genes: ACINNAV83_RS05580 or ACINNAV83_RS16890

15. Anteisoheptadecanoyl-lipoteichoic acid synthesis n=24 linked glucose substituted
   Anteisoheptadecanoyllipoteichoic acid (n=24), linked, unsubstituted + 24 UDPglucose <-> Anteisoheptadecanoyllipoteichoic acid (n=24), linked, glucose substituted + 24 proton + 24 UDP  (cytosol)
   Genes: ACINNAV83_RS16890 or ACINNAV83_RS05580

16. Isotetradecanoyl-lipoteichoic acid synthesis n=24 linked glucose substituted
   Isotetradecanoyllipoteichoic acid (n=24), linked, unsubstituted + 24 UDPglucose <-> 24 proton + Isotetradecanoyllipoteichoic acid (n=24), linked, glucose substituted + 24 UDP  (cytosol)
   Genes: ACINNAV83_RS05580 or ACINNAV83_RS16890

17. Isopentadecanoyl-lipoteichoic acid synthesis n=24 linked glucose substituted
   Isopentadecanoyllipoteichoic acid (n=24), linked, unsubstituted + 24 UDPglucose <-> 24 proton + Isopentadecanoyllipoteichoic acid (n=24), linked, glucose substituted + 24 UDP  (cytosol)
   Genes: ACINNAV83_RS16890 or ACINNAV83_RS05580

18. Isohexadecanoyl-lipoteichoic acid synthesis n=24 linked glucose substituted
   Isohexadecanoyllipoteichoic acid (n=24), linked, unsubstituted + 24 UDPglucose <-> 24 proton + Isohexadecanoyllipoteichoic acid (n=24), linked, glucose substituted + 24 UDP  (cytosol)
   Genes: ACINNAV83_RS05580 or ACINNAV83_RS16890

19. Isoheptadecanoyl-lipoteichoic acid synthesis n=24 linked glucose substituted
   Isoheptadecanoyllipoteichoic acid (n=24), linked, unsubstituted + 24 UDPglucose <-> 24 proton + Isoheptadecanoyllipoteichoic acid (n=24), linked, glucose substituted + 24 UDP  (cytosol)
   Genes: ACINNAV83_RS05580 or ACINNAV83_RS16890

20. UDP-N-acetylenolpyruvoylglucosamine reductase, EC 1.1.1.158
   proton + Nicotinamide adenine dinucleotide phosphate - reduced + UDP-N-acetyl-3-O-(1-carboxyvinyl)-D-glucosamine -> Nicotinamide adenine dinucleotide phosphate + UDP-N-acetylmuramate  (cytosol)
   Genes: ACINNAV83_RS12375

21. UDP-N-acetylmuramoyl-L-alanine synthetase, EC 6.3.2.8
   L-alanine + ATP + UDP-N-acetylmuramate -> ADP + proton + hydrogenphosphate + UDP-N-acetylmuramoyl-L-alanine  (cytosol)
   Genes: ACINNAV83_RS24300

22. UDP-N-acetylmuramoyl-L-alanyl-D-glutamate synthetase, EC 6.3.2.9
   ATP + D-Glutamate + UDP-N-acetylmuramoyl-L-alanine -> ADP + proton + hydrogenphosphate + UDP-N-acetylmuramoyl-L-alanyl-D-glutamate  (cytosol)
   Genes: ACINNAV83_RS15295

23. UDP-N-acetylmuramoyl-L-alanyl-D-glutamyl-meso-2,6-diaminopimelate synthetase, EC 6.3.2.13
   meso-2,6-Diaminoheptanedioate + ATP + UDP-N-acetylmuramoyl-L-alanyl-D-glutamate -> ADP + proton + hydrogenphosphate + UDP-N-acetylmuramoyl-L-alanyl-D-gamma-glutamyl-meso-2,6-diaminopimelate  (cytosol)
   Genes: ACINNAV83_RS17880

24. UDP-N-acetylmuramoyl-L-alanyl-D-glutamyl-meso-2,6-diaminopimeloyl-D-alanyl-D-alanine synthetase, EC 6.3.2.15
   D-Alanyl-D-alanine + ATP + UDP-N-acetylmuramoyl-L-alanyl-D-gamma-glutamyl-meso-2,6-diaminopimelate -> ADP + proton + hydrogenphosphate + UDP-N-acetylmuramoyl-L-alanyl-D-glutamyl-meso-2,6-diaminopimeloyl-D-alanyl-D-alanine  (cytosol)

25. phospho-N-acetylmuramoyl-pentapeptide-transferase (meso-2,6-diaminopimelate), EC 2.7.8.13
   Undecaprenyl phosphate + UDP-N-acetylmuramoyl-L-alanyl-D-glutamyl-meso-2,6-diaminopimeloyl-D-alanyl-D-alanine -> Undecaprenyl-diphospho-N-acetylmuramoyl-L-alanyl-D-glutamyl-meso-2,6-diaminopimeloyl-D-alanyl-D-alanine + UMP  (cytosol)
   Genes: ACINNAV83_RS17890

26. UDP-N-acetylglucosamine-N-acetylmuramyl-(pentapeptide)pyrophosphoryl-undecaprenol N-acetylglucosamine transferase, EC 2.4.1.227
   UDP-N-acetyl-alpha-D-glucosamine(2-) + Undecaprenyl-diphospho-N-acetylmuramoyl-L-alanyl-D-glutamyl-meso-2,6-diaminopimeloyl-D-alanyl-D-alanine -> proton + Undecaprenyl-diphospho-N-acetylmuramoyl-(N-acetylglucosamine)-L-ala-D-glu-meso-2,6-diaminopimeloyl-D-ala-D-ala + UDP  (cytosol)
   Genes: ACINNAV83_RS24295

27. glutamine synthetase (uaagmda), EC 6.3.1.2
   ATP + Ammonium + Undecaprenyl-diphospho-N-acetylmuramoyl-(N-acetylglucosamine)-L-ala-D-glu-meso-2,6-diaminopimeloyl-D-ala-D-ala -> ADP + proton + hydrogenphosphate + Undecaprenyl-diphospho-N-acetylmuramoyl-(N-acetylglucosamine)-L-alanyl-D-glutaminyl-meso-2,6-diaminopimeloyl-D-alanyl-D-alanine  (cytosol)
   Genes: ACINNAV83_RS20525

28. Peptidoglycan subunit synthesis
   Peptidoglycan polymer (n-1 subunits) + proton + Undecaprenyl-diphospho-N-acetylmuramoyl-(N-acetylglucosamine)-L-ala-D-glu-meso-2,6-diaminopimeloyl-D-ala-D-ala -> Peptidoglycan polymer (n subunits) + Carbon dioxide + Undecaprenyl diphosphate  (cytosol)
   Genes: ACINNAV83_RS17905 or ACINNAV83_RS20860

29. undecaprenyl-diphosphatase, EC 3.6.1.27
   Water + Undecaprenyl diphosphate -> proton + hydrogenphosphate + Undecaprenyl phosphate  (cytosol)
   Genes: ACINNAV83_RS10045

30. phospho-N-acetylmuramoyl-pentapeptide-transferase (gamma-glutamate), EC 2.7.8.13
   UDP-N-acetylmuramoyl-L-alanyl-gamma-D-glutamyl-L-lysyl-D-alanyl-D-alanine + Undecaprenyl phosphate -> Undecaprenyl-diphospho-N-acetylmuramoyl-L-alanyl-gamma-D-glutamyl-L-lysyl-D-alanyl-D-alanine + UMP  (cytosol)
   Genes: ACINNAV83_RS17890

31. UDP-N-acetylglucosamine-N-acetylmuramyl-(pentapeptide)pyrophosphoryl-undecaprenol N-acetylglucosamine transferase, EC 2.4.1.227
   Undecaprenyl-diphospho-N-acetylmuramoyl-L-alanyl-gamma-D-glutamyl-L-lysyl-D-alanyl-D-alanine + UDP-N-acetyl-alpha-D-glucosamine(2-) -> proton + Undecaprenyl-diphospho-N-acetylmuramoyl-(N-acetylglucosamine)-L-alanyl-gamma-D-glutamyl-L-lysyl-D-alanyl-D-alanine + UDP  (cytosol)
   Genes: ACINNAV83_RS24295

32. glutamine synthetase (uaaGgla), EC 6.3.1.2
   ATP + Ammonium + Undecaprenyl-diphospho-N-acetylmuramoyl-(N-acetylglucosamine)-L-alanyl-gamma-D-glutamyl-L-lysyl-D-alanyl-D-alanine -> ADP + proton + hydrogenphosphate + Undecaprenyl-diphospho-N-acetylmuramoyl-(N-acetylglucosamine)-L-alanyl-D-isoglutaminyl-L-lysyl-D-alanyl-D-alanine  (cytosol)
   Genes: ACINNAV83_RS20525

33. Undecaprenyl diphosphate synthase, EC 2.5.1.31
   Farnesyl diphosphate + 8 Isopentenyl diphosphate -> 8 Diphosphate + Undecaprenyl diphosphate  (cytosol)
   Genes: ACINNAV83_RS11700

34. URFGTT, EC 2.1.1.-
   2-Octaprenyl-6-methoxy-1,4-benzoquinone + S-Adenosyl-L-methionine -> 2-Octaprenyl-3-methyl-6-methoxy-1,4-benzoquinone + S-Adenosyl-L-homocysteine + proton  (cytosol)
   Genes: 903909.3.2284_13.peg or 903909.3.975_13.peg

Genes: ACINNAV83_RS19300, ACINNAV83_RS19305, 903909.3.3855_5_4.peg, ACINNAV83_RS20525, ACINNAV83_RS18410, ACINNAV83_RS17890, ACINNAV83_RS17905, ACINNAV83_RS20860, 903909.3.3929_3.peg, ACINNAV83_RS05580, ACINNAV83_RS16890, ACINNAV83_RS17880, ACINNAV83_RS24295, ACINNAV83_RS15295, ACINNAV83_RS24300, ACINNAV83_RS12375, ACINNAV83_RS10045, ACINNAV83_RS11700, 903909.3.2284_13.peg, 903909.3.975_13.peg

Subsystem: Cell wall biosynthesis